One subsystem of Path2Models BMID000000140975, a genome-scale metabolic model of Thermosynechococcus elongatus (strain BP-1): 2 reactions and 2 genes.
The model assigns no subsystems; reactions are grouped by the KEGG pathway of their KEGG reaction, so a group may be only a fragment of its pathway. Arrows are two-way because the pipeline did not curate directions.

- H(+) + NADH(2-) + aldehyde <=> NAD(+) + a primary alcohol in the intracellular. primary_alcohol:NAD+ oxidoreductase (EC 1.1.1.1, 1.1.1.71), encoded by tlr0227. KEGG R00623, R07326.
- diphosphate(3-) + AMP + palmitoyl-CoA <=> palmitate + CoA + ATP in the intracellular. Palmitate:CoA ligase (AMP-forming) (EC 6.2.1.12, 6.2.1.3), encoded by tll1301. KEGG R01280.

Subsystem: Fatty acid degradation